# Sulfur cycle - Zophobihabitans entericus
KEGG pathway orb01320
Organism: Zophobihabitans entericus (Prokaryotes > Bacteria > other Gammaproteobacteria > Zophobihabitans)
Projected from a reference pathway through KEGG orthologs, so not all of it need apply to this organism.
Class: Pathway map

Reactions:
  Hydrogen sulfide => L-Cysteine. O-Acetyl-L-serine + Hydrogen sulfide <=> L-Cysteine + Acetate (R00897, EC 2.5.1.47). Catalysed by cysteine synthase: cysK (IPMB12_06310).

Modules complete in this genome:
  Cysteine biosynthesis, serine => cysteine (M00021)
